Pathway: Folate biosynthesis - Bacillus anthracis Ames
KEGG pathway ban00790
Organism: Bacillus anthracis Ames (Prokaryotes > Bacteria > Bacilli > Bacillus)
The steps and any description are KEGG's general ones. This genome's genes are matched to them by orthology.
Class: Metabolism > Metabolism of cofactors and vitamins

## Tetrahydrofolate biosynthesis, GTP => THF (module M00126, complete in this genome)
1) GTP => Formamidopyrimidine nucleoside triphosphate. GTP + H2O <=> Formamidopyrimidine nucleoside triphosphate (R00428, EC 3.5.4.16). Catalysed by GTP cyclohydrolase IA: folE (BA_1532).
2) Formamidopyrimidine nucleoside triphosphate => 2,5-Diaminopyrimidine nucleoside triphosphate. Formamidopyrimidine nucleoside triphosphate + H2O <=> 2,5-Diaminopyrimidine nucleoside triphosphate + Formate (R05046, EC 3.5.4.16). Catalysed by GTP cyclohydrolase IA: folE.
3) 2,5-Diaminopyrimidine nucleoside triphosphate <=> 2,5-Diamino-6-(5'-triphosphoryl-3',4'-trihydroxy-2'-oxopentyl)-amino-4-oxopyrimidine (R05048, EC 3.5.4.16). Catalysed by GTP cyclohydrolase IA: folE.
4) 2,5-Diamino-6-(5'-triphosphoryl-3',4'-trihydroxy-2'-oxopentyl)-amino-4-oxopyrimidine => 7,8-Dihydroneopterin 3'-triphosphate. 7,8-Dihydroneopterin 3'-triphosphate + H2O <=> 2,5-Diamino-6-(5'-triphosphoryl-3',4'-trihydroxy-2'-oxopentyl)-amino-4-oxopyrimidine (R04639, EC 3.5.4.16). Catalysed by GTP cyclohydrolase IA: folE.
5) 7,8-Dihydroneopterin 3'-triphosphate => Dihydroneopterin phosphate. 7,8-Dihydroneopterin 3'-triphosphate + H2O <=> Dihydroneopterin phosphate + Diphosphate (R04638, EC 3.6.1.67). Catalysed by dihydroneopterin triphosphate diphosphatase: BA_2713.
6) Dihydroneopterin phosphate => 7,8-Dihydroneopterin. Reaction R04621. No gene is listed for this step.
* Alternative to steps 5-6: 7,8-Dihydroneopterin 3'-triphosphate => 7,8-Dihydroneopterin. 7,8-Dihydroneopterin 3'-triphosphate + 3 H2O <=> 7,8-Dihydroneopterin + 3 Orthophosphate (R04620, EC 3.1.3.1). Catalysed by alkaline phosphatase: BA_3001, BA_4574.
7) 7,8-Dihydroneopterin => 6-(Hydroxymethyl)-7,8-dihydropterin. 7,8-Dihydroneopterin <=> Glycolaldehyde + 6-(Hydroxymethyl)-7,8-dihydropterin (R03504, EC 4.1.2.25). Catalysed by 7,8-dihydroneopterin aldolase/epimerase/oxygenase: folB (BA_0072).
8) 6-(Hydroxymethyl)-7,8-dihydropterin => 6-Hydroxymethyl-7,8-dihydropterin diphosphate. ATP + 6-(Hydroxymethyl)-7,8-dihydropterin <=> AMP + 6-Hydroxymethyl-7,8-dihydropterin diphosphate (R03503, EC 2.7.6.3). Catalysed by 2-amino-4-hydroxy-6-hydroxymethyldihydropteridine diphosphokinase: folK (BA_0073).
9) From the product of step 7: 6-(Hydroxymethyl)-7,8-dihydropterin => Dihydropteroate. 6-(Hydroxymethyl)-7,8-dihydropterin + 4-Aminobenzoate <=> Dihydropteroate + H2O (R03066, EC 2.5.1.15). Catalysed by dihydropteroate synthase: folP (BA_0071).
10) From the product of step 8: 6-Hydroxymethyl-7,8-dihydropterin diphosphate => Dihydropteroate. 6-Hydroxymethyl-7,8-dihydropterin diphosphate + 4-Aminobenzoate <=> Diphosphate + Dihydropteroate (R03067, EC 2.5.1.15). Catalysed by dihydropteroate synthase: folP.
11) Dihydropteroate => Dihydrofolate. ATP + Dihydropteroate + L-Glutamate <=> ADP + Orthophosphate + Dihydrofolate (R02237, EC 6.3.2.12, 6.3.2.17). Catalysed by dihydrofolate synthase / folylpolyglutamate synthase: folC (BA_4689).
12) Dihydrofolate <=> Tetrahydrofolate. Tetrahydrofolate + NAD+ <=> Dihydrofolate + NADH + H+ (R00936, EC 1.5.1.3). Catalysed by dihydrofolate reductase: dfrA (BA_2237). Alternatively: Tetrahydrofolate + NADP+ <=> Dihydrofolate + NADPH + H+ (R00939, EC 1.5.1.3). Catalysed by dihydrofolate reductase: dfrA.

## PreQ1 biosynthesis, GTP => 7-Aminomethyl-7-deazaguanine (module M00988, complete in this genome)
1) GTP => Formamidopyrimidine nucleoside triphosphate. Reaction R00428 (folE), as in step 1 of module M00126.
2) Formamidopyrimidine nucleoside triphosphate => 2,5-Diaminopyrimidine nucleoside triphosphate. Reaction R05046 (folE), as in step 2 of module M00126.
3) 2,5-Diaminopyrimidine nucleoside triphosphate => 2,5-Diamino-6-(5'-triphosphoryl-3',4'-trihydroxy-2'-oxopentyl)-amino-4-oxopyrimidine. Reaction R05048 (folE), as in step 3 of module M00126.
4) 2,5-Diamino-6-(5'-triphosphoryl-3',4'-trihydroxy-2'-oxopentyl)-amino-4-oxopyrimidine => 7,8-Dihydroneopterin 3'-triphosphate. Reaction R04639 (folE), as in step 4 of module M00126.
5) 7,8-Dihydroneopterin 3'-triphosphate => 6-Carboxy-5,6,7,8-tetrahydropterin. 7,8-Dihydroneopterin 3'-triphosphate + H2O <=> 6-Carboxy-5,6,7,8-tetrahydropterin + Acetaldehyde + Triphosphate (R09959, EC 4.1.2.50). Catalysed by 6-pyruvoyltetrahydropterin/6-carboxytetrahydropterin synthase: BA_1360.
6) 6-Carboxy-5,6,7,8-tetrahydropterin => 7-Carboxy-7-carbaguanine. 6-Carboxy-5,6,7,8-tetrahydropterin <=> 7-Carboxy-7-carbaguanine + Ammonia (R10002, EC 4.3.99.3). Catalysed by 7-carboxy-7-deazaguanine synthase: queE (BA_1361).
7) 7-Carboxy-7-carbaguanine => 7-Cyano-7-carbaguanine. 2 ATP + Ammonia + 7-Carboxy-7-carbaguanine <=> 2 AMP + 2 Diphosphate + 7-Cyano-7-carbaguanine (R09978, EC 6.3.4.20). Catalysed by 7-cyano-7-deazaguanine synthase: BA_1359.
8) 7-Cyano-7-carbaguanine => 7-Aminomethyl-7-carbaguanine. 7-Aminomethyl-7-carbaguanine + 2 NADP+ <=> 7-Cyano-7-carbaguanine + 2 NADPH + 2 H+ (R07605, EC 1.7.1.13). Catalysed by 7-cyano-7-deazaguanine reductase: BA_1362.

## Molybdenum cofactor biosynthesis, GTP => molybdenum cofactor (module M00880, complete in this genome)
1) GTP => (8S)-3',8-Cyclo-7,8-dihydroguanosine 5'-triphosphate. GTP + S-Adenosyl-L-methionine + Reduced acceptor <=> (8S)-3',8-Cyclo-7,8-dihydroguanosine 5'-triphosphate + 5'-Deoxyadenosine + L-Methionine + Acceptor (R09394, EC 4.1.99.22). Catalysed by GTP 3',8-cyclase: narA1 (BA_2133), narA2 (BA_3627).
2) (8S)-3',8-Cyclo-7,8-dihydroguanosine 5'-triphosphate => Precursor Z. (8S)-3',8-Cyclo-7,8-dihydroguanosine 5'-triphosphate + H2O <=> Precursor Z + Diphosphate (R11372, EC 4.6.1.17). Catalysed by cyclic pyranopterin monophosphate synthase: moaC (BA_4975).
3) Precursor Z => Molybdopterin. Precursor Z + 2 Thiocarboxy-[sulfur-carrier protein] <=> Molybdopterin + 2 Sulfur-carrier protein (R09395, EC 2.8.1.12). Catalysed by molybdopterin synthase catalytic subunit: moaE1 (BA_2136), moaE2 (BA_3622), moaE3 (BA_4972).
4) Molybdopterin => Adenylated molybdopterin. ATP + Molybdopterin <=> Diphosphate + Adenylated molybdopterin (R09726, EC 2.7.7.75). Catalysed by molybdopterin adenylyltransferase: BA_5014.
5) Adenylated molybdopterin => Molybdoenzyme molybdenum cofactor. Adenylated molybdopterin + Molybdate <=> Molybdoenzyme molybdenum cofactor + AMP + H2O (R09735, EC 2.10.1.1). Catalysed by molybdopterin molybdotransferase: moeA1 (BA_2135), moeA2 (BA_3623), moeA3 (BA_4974).

## Further reactions
* GTP => 2,5-Diamino-6-(5-phospho-D-ribosylamino)pyrimidin-4(3H)-one. GTP + 4 H2O <=> Formate + 2,5-Diamino-6-(5-phospho-D-ribosylamino)pyrimidin-4(3H)-one + 2 Orthophosphate (R00425, EC 3.5.4.25). Catalysed by 3,4-dihydroxy 2-butanone 4-phosphate synthase / GTP cyclohydrolase II: ribBA (BA_4333).
* 7,8-Dihydroneopterin 3'-triphosphate => 6-Pyruvoyltetrahydropterin. 7,8-Dihydroneopterin 3'-triphosphate <=> 6-Pyruvoyltetrahydropterin + Triphosphate (R04286, EC 4.2.3.12). Catalysed by 6-pyruvoyltetrahydropterin/6-carboxytetrahydropterin synthase: BA_1360.
* 7,8-Dihydroneopterin => 7,8-Dihydroxanthopterin. 7,8-Dihydroneopterin + Oxygen <=> 7,8-Dihydroxanthopterin + Formate + Glycolaldehyde (R11037, EC 1.13.11.81). Catalysed by 7,8-dihydroneopterin aldolase/epimerase/oxygenase: folB.
* 7,8-Dihydroneopterin <=> 7,8-Dihydromonapterin (R11073, EC 5.1.99.8). Catalysed by 7,8-dihydroneopterin aldolase/epimerase/oxygenase: folB.
* Dihydrofolate <=> Folate. Dihydrofolate + NAD+ <=> Folate + NADH + H+ (R02235, EC 1.5.1.3). Catalysed by dihydrofolate reductase: dfrA.
* Folate => Tetrahydrofolate. Tetrahydrofolate + 2 NAD+ <=> Folate + 2 NADH + 2 H+ (R00937, EC 1.5.1.3). Catalysed by dihydrofolate reductase: dfrA.
* Tetrahydrofolate <=> THF-L-glutamate. ATP + Tetrahydrofolate + L-Glutamate <=> ADP + Orthophosphate + THF-L-glutamate (R00942, EC 6.3.2.17). Catalysed by dihydrofolate synthase / folylpolyglutamate synthase: folC.
* Folate => Tetrahydrofolate. Tetrahydrofolate + 2 NADP+ <=> Folate + 2 NADPH + 2 H+ (R00940, EC 1.5.1.3). Catalysed by dihydrofolate reductase: dfrA.
* Dihydrofolate <=> Folate. Dihydrofolate + NADP+ <=> Folate + NADPH + H+ (R02236, EC 1.5.1.3). Catalysed by dihydrofolate reductase: dfrA.
* Tetrahydrobiopterin => 4a-Hydroxytetrahydrobiopterin. L-Phenylalanine + Tetrahydrobiopterin + Oxygen <=> L-Tyrosine + 4a-Hydroxytetrahydrobiopterin (R07211, EC 1.14.16.1). Catalysed by phenylalanine-4-hydroxylase: BA_4586.
* 4a-Hydroxytetrahydrobiopterin => Dihydrobiopterin. 4a-Hydroxytetrahydrobiopterin <=> Dihydrobiopterin + H2O (R04734, EC 4.2.1.96). Catalysed by 4a-hydroxytetrahydrobiopterin dehydratase: BA_4587.
* 7,8-Dihydrobiopterin => Tetrahydrobiopterin. Tetrahydrobiopterin + NADP+ <=> 7,8-Dihydrobiopterin + NADPH + H+ (R11765, EC 1.5.1.3). Catalysed by dihydrofolate reductase: dfrA.
* Molybdoenzyme molybdenum cofactor => Guanylyl molybdenum cofactor. Molybdoenzyme molybdenum cofactor + GTP <=> Guanylyl molybdenum cofactor + Diphosphate (R11581, EC 2.7.7.77). Catalysed by molybdenum cofactor guanylyltransferase: BA_5013.
* 4-Amino-4-deoxychorismate => 4-Aminobenzoate. 4-Amino-4-deoxychorismate <=> 4-Aminobenzoate + Pyruvate (R05553, EC 4.1.3.38). Catalysed by 4-amino-4-deoxychorismate lyase: pabC (BA_0070).
* Chorismate => 4-Amino-4-deoxychorismate. Chorismate + 2 L-Glutamine + H2O <=> 4-Amino-4-deoxychorismate + 2 L-Glutamate + Ammonia (R12939, EC 2.6.1.123). Catalysed by 4-amino-4-deoxychorismate synthase (2-amino-4-deoxychorismate-forming) component II: pabA (BA_0069); 4-amino-4-deoxychorismate synthase (2-amino-4-deoxychorismate-forming) component I: pabB (BA_0068).
* THF-polyglutamate <=> THF-polyglutamate. ATP + THF-polyglutamate(n) + L-Glutamate <=> ADP + Orthophosphate + THF-polyglutamate(n+1) (R04241, EC 6.3.2.17). Catalysed by dihydrofolate synthase / folylpolyglutamate synthase: folC.

## Modules complete in this genome
* Tetrahydrofolate biosynthesis, GTP => THF (M00126)
* Molybdenum cofactor biosynthesis, GTP => molybdenum cofactor (M00880)
* PreQ1 biosynthesis, GTP => 7-Aminomethyl-7-deazaguanine (M00988)
